Peptide metabolism in Helicobacter pylori P12
Subsystem of AGORA2 Helicobacter pylori P12, a genome-scale metabolic model of Helicobacter pylori P12, version 2.01. It holds 18 reactions and 2 genes.
Reactions are grouped by the subsystem they have in other AGORA2 strains.

1. Hydrolysis of L-alanyl-L-aspartate (ALAASP1c), EC 3.4.11.23
   L-alanyl-L-aspartate + H2O ⇌ L-alanine + L-aspartate  (cytoplasm)
   Genes: HPP12_RS06495 or HPP12_RS02960

2. Hydrolysis of L-alanyl-L-glutamine (ALAGLN1c), EC 3.4.11.23
   L-alanyl-L-glutamine + H2O ⇌ L-alanine + L-glutamine  (cytoplasm)
   Genes: HPP12_RS06495 or HPP12_RS02960

3. Hydrolysis of L-alanyl-L-glutamate (ALAGLU1c), EC 3.4.11.23
   L-alanyl-L-glutamate + H2O ⇌ L-alanine + L-glutamate  (cytoplasm)
   Genes: HPP12_RS06495 or HPP12_RS02960

4. Hydrolysis of L-alanylglycine (ALAGLY1c), EC 3.4.11.23
   L-alanylglycine + H2O ⇌ L-alanine + Glycine  (cytoplasm)
   Genes: HPP12_RS06495 or HPP12_RS02960

5. Hydrolysis of L-alanyl-L-histidine (ALAHIS1c), EC 3.4.11.23
   L-alanyl-L-histidine + H2O ⇌ L-alanine + L-histidine  (cytoplasm)
   Genes: HPP12_RS06495 or HPP12_RS02960

6. Hydrolysis of L-alanyl-L-leucine (ALALEU1c), EC 3.4.11.23
   L-alanyl-L-leucine + H2O ⇌ L-alanine + L-leucine  (cytoplasm)
   Genes: HPP12_RS06495 or HPP12_RS02960

7. Hydrolysis of L-alanyl-L-threonine (ALATHR1c), EC 3.4.11.23
   L-alanyl-L-threonine + H2O ⇌ L-alanine + L-threonine  (cytoplasm)
   Genes: HPP12_RS06495 or HPP12_RS02960

8. Hydrolysis of L-methionyl-L-alanine (METALA1c), EC 3.4.11.23
   H2O + L-methionyl-L-alanine ⇌ L-alanine + L-methionine  (cytoplasm)
   Genes: HPP12_RS06495 or HPP12_RS02960

9. Hydrolysis of Glycyl-L-methionine (GLYMET1c), EC 3.4.11.23
   Glycyl-L-methionine + H2O ⇌ Glycine + L-methionine  (cytoplasm)
   Genes: HPP12_RS06495 or HPP12_RS02960

10. Hydrolysis of Glycyl-L-asparagine (GLYASN1c), EC 3.4.11.23
   Glycyl-L-asparagine + H2O ⇌ L-asparagine + Glycine  (cytoplasm)
   Genes: HPP12_RS06495 or HPP12_RS02960

11. Hydrolysis of Glycyl-L-aspartate (GLYASP1c), EC 3.4.11.23
   Glycyl-L-aspartate + H2O ⇌ L-aspartate + Glycine  (cytoplasm)
   Genes: HPP12_RS06495 or HPP12_RS02960

12. Hydrolysis of Glycyl-L-glutamine (GLYGLN1c), EC 3.4.11.23
   Glycyl-L-glutamine + H2O ⇌ L-glutamine + Glycine  (cytoplasm)
   Genes: HPP12_RS06495 or HPP12_RS02960

13. Hydrolysis of Glycyl-L-glutamate (GLYGLU1c), EC 3.4.11.23
   Glycyl-L-glutamate + H2O ⇌ L-glutamate + Glycine  (cytoplasm)
   Genes: HPP12_RS06495 or HPP12_RS02960

14. Hydrolysis of Glycylleucine (GLYLEUHYDROc), EC 3.4.11.2
   Glycylleucine + H2O ⇌ Glycine + L-leucine  (cytoplasm)
   Genes: HPP12_RS06495 or HPP12_RS02960

15. Hydrolysis of Glycylphenylalanine (GLYPHEHYc), EC 3.4.11.2
   Glycylphenylalanine + H2O ⇌ Glycine + L-phenylalanine  (cytoplasm)
   Genes: HPP12_RS06495 or HPP12_RS02960

16. Hydrolysis of Prolylglycine (GLYPROPRO1c), EC 3.4.13.18
   Glycylproline + H2O ⇌ Glycine + L-proline  (cytoplasm)
   Genes: HPP12_RS06495 or HPP12_RS02960

17. Hydrolysis of Glycyl-L-tyrosine (GLYTYR1c), EC 3.4.11.23
   Glycyl-L-tyrosine + H2O ⇌ Glycine + L-tyrosine  (cytoplasm)
   Genes: HPP12_RS06495 or HPP12_RS02960

18. Gly-Cys aminopeptidase (AMPTASEGC)
   Gly-Cys + H2O → L-cysteine + Glycine  (cytoplasm)
   Genes: HPP12_RS06495 or HPP12_RS02960

Genes: HPP12_RS06495, HPP12_RS02960